One subsystem of E. coli iJR904 (bioasp/meneco-pp), a genome-scale metabolic model of an organism or community that the file does not name: 12 reactions.
The model file names no subsystems; reactions are grouped by the subsystem or pathway that their identifiers have in BiGG, VMH, KEGG or MetaCyc, so a group may be only a fragment of its pathway.

- Dodecanoyl-ACP (n-C12:0ACP) + KDO(2)-lipid IV(A) => ACP + KDO(2)-lipid IV(A) with laurate in the cytosol. Endotoxin Synthesis (lauroyl transferase) (EC 2.3.1.241), no gene assigned.
- (R)-3-Hydroxytetradecanoyl-[acyl-carrier protein] + UDP-N-acetyl-D-glucosamine <=> UDP-3-O-(3-hydroxytetradecanoyl)-N-acetylglucosamine + ACP in the cytosol. UDP-N-acetylglucosamine acyltransferase (EC 2.3.1.129), no gene assigned.
- H2O + UDP-3-O-(3-hydroxytetradecanoyl)-N-acetylglucosamine => Acetate + UDP-3-O-(3-hydroxytetradecanoyl)-D-glucosamine in the cytosol. UDP-3-O-acetylglucosamine deacetylase (EC 3.5.1.108), no gene assigned.
- (R)-3-Hydroxytetradecanoyl-[acyl-carrier protein] + UDP-3-O-(3-hydroxytetradecanoyl)-D-glucosamine => H+ + UDP-2,3-bis(3-hydroxytetradecanoyl)glucosamine + ACP in the cytosol. UDP-3-O-(3-hydroxymyristoyl)glucosamine acyltransferase (EC 2.3.1.191), no gene assigned.
- 2,3-Bis(3-hydroxytetradecanoyl)-beta-D-glucosaminyl 1-phosphate + UDP-2,3-bis(3-hydroxytetradecanoyl)glucosamine => H+ + Lipid A Disaccharide + UDP C9H11N2O12P2 in the cytosol. Lipid A disaccaride synthase (EC 2.4.1.182), no gene assigned.
- H2O + UDP-2,3-bis(3-hydroxytetradecanoyl)glucosamine => 2,3-Bis(3-hydroxytetradecanoyl)-beta-D-glucosaminyl 1-phosphate + 2 H+ + UMP C9H11N2O9P in the cytosol. UDP-sugar hydrolase (EC 3.6.1.54), no gene assigned.
- KDO(2)-lipid IV(A) with laurate + Myristoyl-ACP (n-C14:0ACP) => KDO(2)-lipid (A) + ACP in the cytosol. Endotoxin Synthesis (myristoyl transferase) (EC 2.3.1.243), no gene assigned.
- KDO(2)-lipid IV(A) with palmitoleoyl + Myristoyl-ACP (n-C14:0ACP) => Cold adapted KDO(2)-lipid (A) + ACP in the cytosol. Endotoxin Synthesis (myristoyl transferase), no gene assigned.
- D-Glycero-D-manno-heptose 1,7-bisphosphate + H2O => D-Glycero-D-manno-heptose 1-phosphate + Phosphate in the cytosol. D-glycero-D-manno-heptose 1,7-bisphosphate phosphatase, no gene assigned.
- ATP C10H12N5O13P3 + D-Glycero-D-manno-heptose 1-phosphate + H+ => Diphosphate + adphep-DD in the cytosol. D-glycero-D-manno-hepose 1-phosphate adenyltransferase (EC 2.7.7.70), no gene assigned.
- adphep-DD => adphep-LD in the cytosol. ADP-D-glycero-D-manno-heptose epimerase (EC 5.1.3.20), no gene assigned.
- D-Arabinose 5-phosphate + H2O + Phosphoenolpyruvate => 3-Deoxy-D-manno-octulosonate 8-phosphate + Phosphate in the cytosol. 3-deoxy -D-manno-octulosonic -acid 8-phosphate synthase (EC 2.5.1.55), no gene assigned.

Subsystem: Lipopolysaccharide Biosynthesis / Recycling